# Biosynthesis of secondary metabolites - Sulfolobus acidocaldarius SUSAZ (part 1 of 2)
KEGG pathway sacs01110
Organism: Sulfolobus acidocaldarius SUSAZ (Prokaryotes > Archaea > Thermoproteota > Sulfolobus)
Projected from a reference pathway through KEGG orthologs, so not all of it need apply to this organism.
Class: Pathway map

## Histidine biosynthesis, PRPP => histidine (module M00026, complete in this genome)
1) 5-Phospho-alpha-D-ribose 1-diphosphate <=> 1-(5-Phospho-D-ribosyl)-ATP. 1-(5-Phospho-D-ribosyl)-ATP + Diphosphate <=> ATP + 5-Phospho-alpha-D-ribose 1-diphosphate (R01071, EC 2.4.2.17). Catalysed by ATP phosphoribosyltransferase: SUSAZ_07445.
2) 1-(5-Phospho-D-ribosyl)-ATP <=> Phosphoribosyl-AMP. 1-(5-Phospho-D-ribosyl)-ATP + H2O <=> Phosphoribosyl-AMP + Diphosphate (R04035, EC 3.6.1.31). Catalysed by phosphoribosyl-ATP pyrophosphohydrolase: SUSAZ_07470.
3) Phosphoribosyl-AMP <=> 5-(5-Phospho-D-ribosylaminoformimino)-1-(5-phosphoribosyl)-imidazole-4-carboxamide. Phosphoribosyl-AMP + H2O <=> 5-(5-Phospho-D-ribosylaminoformimino)-1-(5-phosphoribosyl)-imidazole-4-carboxamide (R04037, EC 3.5.4.19). Catalysed by phosphoribosyl-AMP cyclohydrolase: SUSAZ_07480.
4) 5-(5-Phospho-D-ribosylaminoformimino)-1-(5-phosphoribosyl)-imidazole-4-carboxamide <=> N-(5'-Phospho-D-1'-ribulosylformimino)-5-amino-1-(5''-phospho-D-ribosyl)-4-imidazolecarboxamide (R04640, EC 5.3.1.16). Catalysed by phosphoribosylformimino-5-aminoimidazole carboxamide ribotide isomerase: SUSAZ_07450.
5) N-(5'-Phospho-D-1'-ribulosylformimino)-5-amino-1-(5''-phospho-D-ribosyl)-4-imidazolecarboxamide <=> D-erythro-1-(Imidazol-4-yl)glycerol 3-phosphate. N-(5'-Phospho-D-1'-ribulosylformimino)-5-amino-1-(5''-phospho-D-ribosyl)-4-imidazolecarboxamide + L-Glutamine <=> D-erythro-1-(Imidazol-4-yl)glycerol 3-phosphate + 1-(5'-Phosphoribosyl)-5-amino-4-imidazolecarboxamide + L-Glutamate (R04558, EC 4.3.2.10). Catalysed by imidazole glycerol-phosphate synthase subunit HisF: SUSAZ_07460; imidazole glycerol-phosphate synthase subunit HisH: hisH (SUSAZ_07475).
6) D-erythro-1-(Imidazol-4-yl)glycerol 3-phosphate <=> 3-(Imidazol-4-yl)-2-oxopropyl phosphate. D-erythro-1-(Imidazol-4-yl)glycerol 3-phosphate <=> 3-(Imidazol-4-yl)-2-oxopropyl phosphate + H2O (R03457, EC 4.2.1.19). Catalysed by imidazoleglycerol-phosphate dehydratase / histidinol-phosphatase: hisB (SUSAZ_07455).
7) 3-(Imidazol-4-yl)-2-oxopropyl phosphate <=> L-Histidinol phosphate. L-Histidinol phosphate + 2-Oxoglutarate <=> 3-(Imidazol-4-yl)-2-oxopropyl phosphate + L-Glutamate (R03243, EC 2.6.1.9). Catalysed by histidinol-phosphate aminotransferase: SUSAZ_02315, SUSAZ_07440.
8) L-Histidinol phosphate <=> L-Histidinol. L-Histidinol phosphate + H2O <=> L-Histidinol + Orthophosphate (R03013, EC 3.1.3.15). Catalysed by imidazoleglycerol-phosphate dehydratase / histidinol-phosphatase: hisB.
9) L-Histidinol <=> L-Histidinal. L-Histidinol + NAD+ <=> L-Histidinal + NADH + H+ (R03012, EC 1.1.1.23). Catalysed by histidinol dehydrogenase: SUSAZ_07465.
10) L-Histidinal <=> L-Histidine. L-Histidinal + H2O + NAD+ <=> L-Histidine + NADH + H+ (R01163, EC 1.1.1.23). Catalysed by histidinol dehydrogenase: SUSAZ_07465.

## C5 isoprenoid biosynthesis, mevalonate pathway (module M00095, complete in this genome)
1) Acetyl-CoA <=> Acetoacetyl-CoA. 2 Acetyl-CoA <=> CoA + Acetoacetyl-CoA (R00238, EC 2.3.1.16, 2.3.1.9). Catalysed by acetyl-CoA C-acetyltransferase: SUSAZ_04425, SUSAZ_05235, SUSAZ_06510, SUSAZ_08215, SUSAZ_10150, SUSAZ_10465, SUSAZ_10470, SUSAZ_10750; acetyl-CoA acyltransferase: SUSAZ_05200.
2) Acetoacetyl-CoA + Acetyl-CoA <=> (S)-3-Hydroxy-3-methylglutaryl-CoA. (S)-3-Hydroxy-3-methylglutaryl-CoA + CoA <=> Acetyl-CoA + H2O + Acetoacetyl-CoA (R01978, EC 2.3.3.10). Catalysed by hydroxymethylglutaryl-CoA synthase: SUSAZ_06515.
3) (S)-3-Hydroxy-3-methylglutaryl-CoA <=> (R)-Mevalonate. (R)-Mevalonate + CoA + 2 NADP+ <=> (S)-3-Hydroxy-3-methylglutaryl-CoA + 2 NADPH + 2 H+ (R02082, EC 1.1.1.34). Catalysed by hydroxymethylglutaryl-CoA reductase (NADPH): SUSAZ_06500.
4) (R)-Mevalonate <=> (R)-5-Phosphomevalonate. ATP + (R)-Mevalonate <=> ADP + (R)-5-Phosphomevalonate (R02245, EC 2.7.1.36). Catalysed by mevalonate kinase: SUSAZ_11140.
5) (R)-5-Phosphomevalonate <=> (R)-5-Diphosphomevalonate. ATP + (R)-5-Phosphomevalonate <=> ADP + (R)-5-Diphosphomevalonate (R03245, EC 2.7.4.2). Catalysed by phosphomevalonate kinase: SUSAZ_05935.
6) (R)-5-Diphosphomevalonate <=> Isopentenyl diphosphate. ATP + (R)-5-Diphosphomevalonate <=> ADP + Orthophosphate + Isopentenyl diphosphate + CO2 (R01121, EC 4.1.1.33). Catalysed by diphosphomevalonate decarboxylase: SUSAZ_05940.
7) Isopentenyl diphosphate <=> Dimethylallyl diphosphate (R01123, EC 5.3.3.2). Catalysed by isopentenyl-diphosphate Delta-isomerase: SUSAZ_00435.

## Tryptophan biosynthesis, chorismate => tryptophan (module M00023, complete in this genome)
1) Chorismate <=> Anthranilate. Chorismate + Ammonia <=> Anthranilate + Pyruvate + H2O (R00985, EC 4.1.3.27). Catalysed by anthranilate synthase component I: SUSAZ_06820; anthranilate synthase component II: SUSAZ_06825. Alternatively: Chorismate + L-Glutamine <=> Anthranilate + Pyruvate + L-Glutamate (R00986, EC 4.1.3.27). Catalysed by anthranilate synthase component I: SUSAZ_06820; anthranilate synthase component II: SUSAZ_06825.
2) Anthranilate <=> N-(5-Phospho-D-ribosyl)anthranilate. N-(5-Phospho-D-ribosyl)anthranilate + Diphosphate <=> Anthranilate + 5-Phospho-alpha-D-ribose 1-diphosphate (R01073, EC 2.4.2.18). Catalysed by anthranilate phosphoribosyltransferase: SUSAZ_06810.
3) N-(5-Phospho-D-ribosyl)anthranilate <=> 1-(2-Carboxyphenylamino)-1-deoxy-D-ribulose 5-phosphate (R03509, EC 5.3.1.24). Catalysed by phosphoribosylanthranilate isomerase: SUSAZ_06815.
4) 1-(2-Carboxyphenylamino)-1-deoxy-D-ribulose 5-phosphate <=> Indoleglycerol phosphate. 1-(2-Carboxyphenylamino)-1-deoxy-D-ribulose 5-phosphate <=> Indoleglycerol phosphate + CO2 + H2O (R03508, EC 4.1.1.48). Catalysed by indole-3-glycerol phosphate synthase: SUSAZ_06830.
5) Indoleglycerol phosphate <=> L-Tryptophan. L-Serine + Indoleglycerol phosphate <=> L-Tryptophan + D-Glyceraldehyde 3-phosphate + H2O (R02722, EC 4.2.1.20). Catalysed by tryptophan synthase alpha chain: trpA (SUSAZ_06805); tryptophan synthase beta chain: SUSAZ_06800.

## Glyoxylate cycle (module M00012, complete in this genome)
1) Acetyl-CoA + Oxaloacetate <=> Citrate. Citrate + CoA <=> Acetyl-CoA + H2O + Oxaloacetate (R00351, EC 2.3.3.1). Catalysed by citrate synthase: SUSAZ_01230.
2) Citrate <=> cis-Aconitate. Citrate <=> cis-Aconitate + H2O (R01325, EC 4.2.1.3). Catalysed by aconitate hydratase: SUSAZ_05780.
3) cis-Aconitate <=> Isocitrate. Isocitrate <=> cis-Aconitate + H2O (R01900, EC 4.2.1.3). Catalysed by aconitate hydratase: SUSAZ_05780.
4) Isocitrate <=> Glyoxylate. Isocitrate <=> Succinate + Glyoxylate (R00479, EC 4.1.3.1). Catalysed by isocitrate/methylisocitrate lyase: SUSAZ_10050.
5) Acetyl-CoA + Glyoxylate <=> (S)-Malate. (S)-Malate + CoA <=> Acetyl-CoA + H2O + Glyoxylate (R00472, EC 2.3.3.9). Catalysed by malate synthase: SUSAZ_10045.
6) (S)-Malate <=> Oxaloacetate. (S)-Malate + NAD+ <=> Oxaloacetate + NADH + H+ (R00342, EC 1.1.1.37). Catalysed by malate dehydrogenase: SUSAZ_01250.

## Threonine biosynthesis, aspartate => homoserine => threonine (module M00018, complete in this genome)
1) L-Aspartate <=> 4-Phospho-L-aspartate. ATP + L-Aspartate <=> ADP + 4-Phospho-L-aspartate (R00480, EC 2.7.2.4). Catalysed by aspartate kinase: SUSAZ_06755.
2) 4-Phospho-L-aspartate <=> L-Aspartate 4-semialdehyde. L-Aspartate 4-semialdehyde + Orthophosphate + NADP+ <=> 4-Phospho-L-aspartate + NADPH + H+ (R02291, EC 1.2.1.11). Catalysed by aspartate-semialdehyde dehydrogenase: SUSAZ_06750.
3) L-Aspartate 4-semialdehyde <=> L-Homoserine. L-Homoserine + NAD+ <=> L-Aspartate 4-semialdehyde + NADH + H+ (R01773, EC 1.1.1.3). Catalysed by homoserine dehydrogenase: SUSAZ_07745. Alternatively: L-Homoserine + NADP+ <=> L-Aspartate 4-semialdehyde + NADPH + H+ (R01775, EC 1.1.1.3). Catalysed by homoserine dehydrogenase: SUSAZ_07745.
4) L-Homoserine <=> O-Phospho-L-homoserine. ATP + L-Homoserine <=> ADP + O-Phospho-L-homoserine (R01771, EC 2.7.1.39). Catalysed by homoserine kinase: SUSAZ_04470.
5) O-Phospho-L-homoserine <=> L-Threonine. O-Phospho-L-homoserine + H2O <=> L-Threonine + Orthophosphate (R01466, EC 4.2.3.1). Catalysed by threonine synthase: SUSAZ_04735, SUSAZ_06760.

## Lycopene biosynthesis, geranylgeranyl-PP => lycopene (module M00097, complete in this genome)
1) Geranylgeranyl diphosphate <=> Prephytoene diphosphate. 2 Geranylgeranyl diphosphate <=> Diphosphate + Prephytoene diphosphate (R02065, EC 2.5.1.32). Catalysed by 15-cis-phytoene synthase: SUSAZ_08245.
2) Prephytoene diphosphate <=> 15-cis-Phytoene. Prephytoene diphosphate <=> Diphosphate + 15-cis-Phytoene (R04218, EC 2.5.1.32). Catalysed by 15-cis-phytoene synthase: SUSAZ_08245.
3) 15-cis-Phytoene <=> 15,9'-dicis-Phytofluene. Reaction R09653. No gene is listed for this step.
4) 15,9'-dicis-Phytofluene <=> 9,15,9'-tricis-zeta-Carotene. Reaction R09654. No gene is listed for this step.
5) 9,15,9'-tricis-zeta-Carotene <=> 9,9'-dicis-zeta-Carotene. Reaction R09655. No gene is listed for this step.
6) 9,9'-dicis-zeta-Carotene <=> 7,9,9'-tricis-Neurosporene. Reaction R09656. No gene is listed for this step.
7) 7,9,9'-tricis-Neurosporene <=> 7,9,7',9'-tetracis-Lycopene. Reaction R09658. No gene is listed for this step.
8) 7,9,7',9'-tetracis-Lycopene <=> Lycopene. Reaction R07512. No gene is listed for this step.
9) From the product of step 2: 15-cis-Phytoene <=> all-trans-Phytofluene. 15-cis-Phytoene + Acceptor <=> all-trans-Phytofluene + Reduced acceptor (R09692, EC 1.3.99.28, 1.3.99.29, 1.3.99.31). Catalysed by phytoene desaturase: SUSAZ_08235.
10) all-trans-Phytofluene <=> all-trans-zeta-Carotene. all-trans-Phytofluene + Acceptor <=> all-trans-zeta-Carotene + Reduced acceptor (R04787, EC 1.3.99.28, 1.3.99.29, 1.3.99.31). Catalysed by phytoene desaturase: SUSAZ_08235.
11) all-trans-zeta-Carotene <=> all-trans-Neurosporene. all-trans-zeta-Carotene + Reduced acceptor + Oxygen <=> all-trans-Neurosporene + 2 H2O + Acceptor (R04798, EC 1.3.99.26, 1.3.99.28, 1.3.99.31). Catalysed by phytoene desaturase: SUSAZ_08235.
12) all-trans-Neurosporene <=> Lycopene. all-trans-Neurosporene + Reduced acceptor + Oxygen <=> Lycopene + Acceptor + 2 H2O (R04800, EC 1.3.99.26, 1.3.99.31). Catalysed by phytoene desaturase: SUSAZ_08235.

## Leucine biosynthesis, 2-oxoisovalerate => 2-oxoisocaproate (module M00432, complete in this genome)
1) 3-Methyl-2-oxobutanoic acid + Acetyl-CoA <=> alpha-Isopropylmalate. alpha-Isopropylmalate + CoA <=> Acetyl-CoA + 3-Methyl-2-oxobutanoic acid + H2O (R01213, EC 2.3.3.13). Catalysed by 2-isopropylmalate synthase: SUSAZ_04310, SUSAZ_06230, SUSAZ_10950.
2) alpha-Isopropylmalate <=> (2R,3S)-3-Isopropylmalate. alpha-Isopropylmalate <=> 2-Isopropylmaleate + H2O (R03968, EC 4.2.1.33). Catalysed by 3-isopropylmalate/(R)-2-methylmalate dehydratase large subunit: SUSAZ_01285; 3-isopropylmalate/(R)-2-methylmalate dehydratase small subunit: SUSAZ_01280. Then: (2R,3S)-3-Isopropylmalate <=> 2-Isopropylmaleate + H2O (R04001, EC 4.2.1.33). Catalysed by 3-isopropylmalate/(R)-2-methylmalate dehydratase large subunit: SUSAZ_01285; 3-isopropylmalate/(R)-2-methylmalate dehydratase small subunit: SUSAZ_01280.
3) (2R,3S)-3-Isopropylmalate => 4-Methyl-2-oxopentanoate. (2R,3S)-3-Isopropylmalate + NAD+ <=> (2S)-2-Isopropyl-3-oxosuccinate + NADH + H+ (R04426, EC 1.1.1.85). Catalysed by 3-isopropylmalate dehydrogenase: SUSAZ_02720. Then: 4-Methyl-2-oxopentanoate + CO2 <=> (2S)-2-Isopropyl-3-oxosuccinate (R01652). Non-enzymatic.

## dTDP-L-Rha biosynthesis, Glc-1P => dTDP-L-Rha (module M00793, complete in this genome)
1) D-Glucose 1-phosphate <=> dTDP-glucose. dTTP + D-Glucose 1-phosphate <=> Diphosphate + dTDP-glucose (R02328, EC 2.7.7.24). Catalysed by glucose-1-phosphate thymidylyltransferase: SUSAZ_08060, SUSAZ_11145; UDP-N-acetylglucosamine diphosphorylase / glucose-1-phosphate thymidylyltransferase / UDP-N-acetylgalactosamine diphosphorylase / glucosamine-1-phosphate N-acetyltransferase / galactosamine-1-phosphate N-acetyltransferase: SUSAZ_02815.
2) dTDP-glucose <=> dTDP-4-oxo-6-deoxy-D-glucose. dTDP-glucose <=> dTDP-4-oxo-6-deoxy-D-glucose + H2O (R06513, EC 4.2.1.46). Catalysed by dTDP-glucose 4,6-dehydratase: SUSAZ_08065.
3) dTDP-4-oxo-6-deoxy-D-glucose <=> dTDP-4-dehydro-beta-L-rhamnose (R06514, EC 5.1.3.13). Catalysed by dTDP-4-dehydrorhamnose 3,5-epimerase: SUSAZ_08075.
4) dTDP-4-dehydro-beta-L-rhamnose <=> dTDP-L-rhamnose. dTDP-L-rhamnose + NADP+ <=> dTDP-4-dehydro-beta-L-rhamnose + NADPH + H+ (R02777, EC 1.1.1.133). Catalysed by dTDP-4-dehydrorhamnose reductase: SUSAZ_08070, SUSAZ_10860.

## C10-C20 isoprenoid biosynthesis, bacteria (module M00364, complete in this genome)
1) Dimethylallyl diphosphate + Isopentenyl diphosphate <=> Geranyl diphosphate. Dimethylallyl diphosphate + Isopentenyl diphosphate <=> Diphosphate + Geranyl diphosphate (R01658, EC 2.5.1.1). Catalysed by geranylgeranyl diphosphate synthase, type I: SUSAZ_00445.
2) Geranyl diphosphate + Isopentenyl diphosphate <=> trans,trans-Farnesyl diphosphate. Geranyl diphosphate + Isopentenyl diphosphate <=> Diphosphate + trans,trans-Farnesyl diphosphate (R02003, EC 2.5.1.10). Catalysed by geranylgeranyl diphosphate synthase, type I: SUSAZ_00445.
3) trans,trans-Farnesyl diphosphate + Isopentenyl diphosphate <=> Geranylgeranyl diphosphate. trans,trans-Farnesyl diphosphate + Isopentenyl diphosphate <=> Diphosphate + Geranylgeranyl diphosphate (R02061, EC 2.5.1.29). Catalysed by geranylgeranyl diphosphate synthase, type I: SUSAZ_00445.

## Valine/isoleucine biosynthesis, pyruvate => valine / 2-oxobutanoate => isoleucine (module M00019, partly present)
1) Pyruvate <=> (S)-2-Acetolactate. (S)-2-Acetolactate + CO2 <=> 2 Pyruvate (R00226, EC 2.2.1.6). Catalysed by acetolactate synthase I/II/III large subunit: SUSAZ_05320, SUSAZ_07375, SUSAZ_10715.
2) (S)-2-Acetolactate <=> 3-Hydroxy-3-methyl-2-oxobutanoic acid (R05071, EC 1.1.1.86). Catalysed by ketol-acid reductoisomerase: SUSAZ_07365.
3) 3-Hydroxy-3-methyl-2-oxobutanoic acid <=> (R)-2,3-Dihydroxy-3-methylbutanoate. (R)-2,3-Dihydroxy-3-methylbutanoate + NADP+ <=> 3-Hydroxy-3-methyl-2-oxobutanoic acid + NADPH + H+ (R04440, EC 1.1.1.86). Catalysed by ketol-acid reductoisomerase: SUSAZ_07365.
  Alternative to steps 2-3: (S)-2-Acetolactate => (R)-2,3-Dihydroxy-3-methylbutanoate. (R)-2,3-Dihydroxy-3-methylbutanoate + NADP+ <=> (S)-2-Acetolactate + NADPH + H+ (R04439, EC 1.1.1.86). Catalysed by ketol-acid reductoisomerase: SUSAZ_07365.
4) (R)-2,3-Dihydroxy-3-methylbutanoate <=> 3-Methyl-2-oxobutanoic acid. (R)-2,3-Dihydroxy-3-methylbutanoate <=> 3-Methyl-2-oxobutanoic acid + H2O (R04441, EC 4.2.1.9). Catalysed by dihydroxy-acid dehydratase: SUSAZ_08130.
5) 3-Methyl-2-oxobutanoic acid <=> L-Valine. Reaction R01214. No gene is listed for this step.
6) New starting compound: 2-Oxobutanoate <=> (S)-2-Aceto-2-hydroxybutanoate. Pyruvate + 2-Oxobutanoate <=> (S)-2-Aceto-2-hydroxybutanoate + CO2 (R08648, EC 2.2.1.6). Catalysed by acetolactate synthase I/II/III large subunit: SUSAZ_05320, SUSAZ_07375, SUSAZ_10715.
7) (S)-2-Aceto-2-hydroxybutanoate <=> (R)-3-Hydroxy-3-methyl-2-oxopentanoate (R05069, EC 1.1.1.86). Catalysed by ketol-acid reductoisomerase: SUSAZ_07365.
8) (R)-3-Hydroxy-3-methyl-2-oxopentanoate <=> (R)-2,3-Dihydroxy-3-methylpentanoate. (R)-2,3-Dihydroxy-3-methylpentanoate + NADP+ <=> (R)-3-Hydroxy-3-methyl-2-oxopentanoate + NADPH + H+ (R05068, EC 1.1.1.86). Catalysed by ketol-acid reductoisomerase: SUSAZ_07365.
9) (R)-2,3-Dihydroxy-3-methylpentanoate <=> (S)-3-Methyl-2-oxopentanoic acid. (R)-2,3-Dihydroxy-3-methylpentanoate <=> (S)-3-Methyl-2-oxopentanoic acid + H2O (R05070, EC 4.2.1.9). Catalysed by dihydroxy-acid dehydratase: SUSAZ_08130.
10) (S)-3-Methyl-2-oxopentanoic acid <=> L-Isoleucine. Reaction R02199. No gene is listed for this step.

## Siroheme biosynthesis, glutamyl-tRNA => siroheme (module M00846, partly present)
1) L-Glutamyl-tRNA(Glu) <=> (S)-4-Amino-5-oxopentanoate. L-Glutamyl-tRNA(Glu) + NADPH + H+ <=> (S)-4-Amino-5-oxopentanoate + tRNA(Glu) + NADP+ (R04109, EC 1.2.1.70). Catalysed by glutamyl-tRNA reductase: SUSAZ_03505.
2) (S)-4-Amino-5-oxopentanoate <=> 5-Aminolevulinate. 5-Aminolevulinate <=> (S)-4-Amino-5-oxopentanoate (R02272, EC 5.4.3.8). Catalysed by glutamate-1-semialdehyde 2,1-aminomutase: SUSAZ_03515.
3) 5-Aminolevulinate <=> Porphobilinogen. 2 5-Aminolevulinate <=> Porphobilinogen + 2 H2O (R00036, EC 4.2.1.24). Catalysed by porphobilinogen synthase: SUSAZ_03510.
4) Porphobilinogen <=> Hydroxymethylbilane. 4 Porphobilinogen + H2O <=> Hydroxymethylbilane + 4 Ammonia (R00084, EC 2.5.1.61). Catalysed by hydroxymethylbilane synthase: SUSAZ_03520.
5) Hydroxymethylbilane <=> Uroporphyrinogen III. Hydroxymethylbilane <=> Uroporphyrinogen III + H2O (R03165, EC 4.2.1.75). Catalysed by uroporphyrinogen-III synthase: SUSAZ_03525.
6) Uroporphyrinogen III <=> Precorrin 2. 2 S-Adenosyl-L-methionine + Uroporphyrinogen III <=> 2 S-Adenosyl-L-homocysteine + Precorrin 2 (R03194, EC 2.1.1.107). Catalysed by uroporphyrin-III C-methyltransferase: SUSAZ_04180, SUSAZ_10105.
7) Precorrin 2 <=> Sirohydrochlorin. Precorrin 2 + NAD+ <=> Sirohydrochlorin + NADH + H+ (R03947, EC 1.3.1.76). Catalysed by precorrin-2 dehydrogenase: SUSAZ_03500.
8) Sirohydrochlorin <=> Siroheme. Reaction R02864. No gene is listed for this step.

## Shikimate pathway, phosphoenolpyruvate + erythrose-4P => chorismate (module M00022, partly present)
1) Phosphoenolpyruvate + D-Erythrose 4-phosphate <=> 2-Dehydro-3-deoxy-D-arabino-heptonate 7-phosphate. Phosphoenolpyruvate + D-Erythrose 4-phosphate + H2O <=> 2-Dehydro-3-deoxy-D-arabino-heptonate 7-phosphate + Orthophosphate (R01826, EC 2.5.1.54). Catalysed by 3-deoxy-7-phosphoheptulonate synthase: SUSAZ_00925.
2) 2-Dehydro-3-deoxy-D-arabino-heptonate 7-phosphate <=> 3-Dehydroquinate. 2-Dehydro-3-deoxy-D-arabino-heptonate 7-phosphate <=> 3-Dehydroquinate + Orthophosphate (R03083, EC 4.2.3.4). Catalysed by 3-dehydroquinate synthase: SUSAZ_00930.
3) 3-Dehydroquinate <=> 3-Dehydroshikimate. 3-Dehydroquinate <=> 3-Dehydroshikimate + H2O (R03084, EC 4.2.1.10). Catalysed by 3-dehydroquinate dehydratase I: SUSAZ_00955.
4) 3-Dehydroshikimate <=> Shikimate. Reaction R02413. No gene is listed for this step.
5) Shikimate <=> Shikimate 3-phosphate. ATP + Shikimate <=> ADP + Shikimate 3-phosphate (R02412, EC 2.7.1.71). Catalysed by shikimate kinase: SUSAZ_00945.
6) Shikimate 3-phosphate <=> 5-O-(1-Carboxyvinyl)-3-phosphoshikimate. Phosphoenolpyruvate + Shikimate 3-phosphate <=> Orthophosphate + 5-O-(1-Carboxyvinyl)-3-phosphoshikimate (R03460, EC 2.5.1.19). Catalysed by 3-phosphoshikimate 1-carboxyvinyltransferase: SUSAZ_00950.
7) 5-O-(1-Carboxyvinyl)-3-phosphoshikimate <=> Chorismate. 5-O-(1-Carboxyvinyl)-3-phosphoshikimate <=> Chorismate + Orthophosphate (R01714, EC 4.2.3.5). Catalysed by chorismate synthase: SUSAZ_00940.

## Ornithine-ammonia cycle (module M00978, partly present)
1) Ammonia <=> L-Glutamine. ATP + L-Glutamate + Ammonia <=> ADP + Orthophosphate + L-Glutamine (R00253, EC 6.3.1.2). Catalysed by glutamine synthetase: SUSAZ_02520, SUSAZ_07045, SUSAZ_09770.
2) L-Glutamine <=> Carbamoyl phosphate. 2 ATP + L-Glutamine + HCO3- + H2O <=> 2 ADP + Orthophosphate + L-Glutamate + Carbamoyl phosphate (R00575, EC 6.3.5.5). Catalysed by carbamoyl-phosphate synthase large subunit: SUSAZ_07675; carbamoyl-phosphate synthase small subunit: SUSAZ_07670.
3) Carbamoyl phosphate <=> L-Citrulline. Carbamoyl phosphate + L-Ornithine <=> Orthophosphate + L-Citrulline (R01398, EC 2.1.3.3). Catalysed by ornithine carbamoyltransferase: SUSAZ_06735.
4) L-Citrulline <=> N-(L-Arginino)succinate. ATP + L-Citrulline + L-Aspartate <=> AMP + Diphosphate + N-(L-Arginino)succinate (R01954, EC 6.3.4.5). Catalysed by argininosuccinate synthase: SUSAZ_07660.
5) N-(L-Arginino)succinate <=> L-Arginine. N-(L-Arginino)succinate <=> Fumarate + L-Arginine (R01086, EC 4.3.2.1). Catalysed by argininosuccinate lyase: SUSAZ_07665.
6) L-Arginine <=> CO2 + Ammonia. Reaction R13308. No gene is listed for this step.

## Trehalose biosynthesis, D-glucose-1P => trehalose (module M00565, partly present)
1) D-Glucose 1-phosphate <=> ADP-glucose. Reaction R00948. No gene is listed for this step.
2) ADP-glucose <=> Amylose. ADP-glucose + Amylose <=> ADP + Amylose (R02421, EC 2.4.1.21). Catalysed by starch synthase: SUSAZ_05720.
3) Amylose <=> Starch. Reaction R02110. No gene is listed for this step.
4) Starch <=> Maltodextrin. Starch + n H2O <=> (n+1) Maltodextrin (R11261, EC 3.2.1.68). Catalysed by isoamylase: SUSAZ_06875.
5) Maltodextrin <=> 1-alpha-D-[(1->4)-alpha-D-Glucosyl](n-1)-alpha-D-glucopyranoside (R01824, EC 5.4.99.15). Catalysed by (1->4)-alpha-D-glucan 1-alpha-D-glucosylmutase: SUSAZ_06870.
6) 1-alpha-D-[(1->4)-alpha-D-Glucosyl](n-1)-alpha-D-glucopyranoside <=> alpha,alpha-Trehalose. 1-alpha-D-[(1->4)-alpha-D-Glucosyl](n-1)-alpha-D-glucopyranoside + H2O <=> alpha,alpha-Trehalose + Maltodextrin (R11256, EC 3.2.1.141). Catalysed by maltooligosyltrehalose trehalohydrolase: SUSAZ_06880.

## Phenylalanine biosynthesis, chorismate => phenylpyruvate => phenylalanine (module M00024, partly present)
1) Chorismate <=> Prephenate (R01715, EC 5.4.99.5). Catalysed by chorismate mutase / prephenate dehydrogenase: SUSAZ_00920.
2) Prephenate <=> Phenylpyruvate. Prephenate <=> Phenylpyruvate + H2O + CO2 (R01373, EC 4.2.1.51). Catalysed by prephenate dehydratase: SUSAZ_03205.
3) Phenylpyruvate <=> L-Phenylalanine. L-Phenylalanine + 2-Oxoglutarate <=> Phenylpyruvate + L-Glutamate (R00694, EC 2.6.1.1, 2.6.1.9). Catalysed by aspartate aminotransferase: SUSAZ_06835; histidinol-phosphate aminotransferase: SUSAZ_02315, SUSAZ_07440.

## Zeaxanthin biosynthesis, lycopene => beta-carotene => zeaxanthin (module M01045, partly present)
1) Lycopene <=> gamma-Carotene. Reaction R05341. No gene is listed for this step.
2) gamma-Carotene <=> beta-Carotene. Reaction R03824. No gene is listed for this step.
3) beta-Carotene <=> beta-Cryptoxanthin. beta-Carotene + 2 Reduced ferredoxin + H+ + Oxygen <=> beta-Cryptoxanthin + 2 Oxidized ferredoxin + H2O (R07558, EC 1.14.15.24). Catalysed by beta-carotene 3-hydroxylase: SUSAZ_08240.
4) beta-Cryptoxanthin <=> Zeaxanthin. beta-Cryptoxanthin + 2 Reduced ferredoxin + H+ + Oxygen <=> Zeaxanthin + 2 Oxidized ferredoxin + H2O (R07559, EC 1.14.15.24). Catalysed by beta-carotene 3-hydroxylase: SUSAZ_08240.

## Further reactions
  7,9,12-Octaketide intermediate 3 <=> Octaketide bicyclic intermediate. 7,9,12-Octaketide intermediate 3 <=> Octaketide bicyclic intermediate + H2O (R09305, EC 4.-.-.-). Catalysed by cyclase: SUSAZ_09835.
  3-Oxo-OPC8-CoA <=> OPC6-CoA. OPC6-CoA + Acetyl-CoA <=> CoA + 3-Oxo-OPC8-CoA (R07891, EC 2.3.1.16). Catalysed by acetyl-CoA acyltransferase: SUSAZ_05200.
  3-Oxo-OPC6-CoA <=> OPC4-CoA. OPC4-CoA + Acetyl-CoA <=> CoA + 3-Oxo-OPC6-CoA (R07895, EC 2.3.1.16). Catalysed by acetyl-CoA acyltransferase: SUSAZ_05200.
  3-Oxo-OPC4-CoA <=> (+)-7-Isojasmonic acid CoA. (+)-7-Isojasmonic acid CoA + Acetyl-CoA <=> CoA + 3-Oxo-OPC4-CoA (R07899, EC 2.3.1.16). Catalysed by acetyl-CoA acyltransferase: SUSAZ_05200.
  trans-Anhydromevalonate 5-phosphate <=> Isopentenyl phosphate. trans-Anhydromevalonate 5-phosphate <=> Isopentenyl phosphate + CO2 (R12895, EC 4.1.1.126). Catalysed by flavin prenyltransferase: SUSAZ_03890.
  L-Glutamate <=> L-Glutamyl-tRNA(Glu). tRNA(Glu) + L-Glutamate + ATP <=> L-Glutamyl-tRNA(Glu) + Diphosphate + AMP (R05578, EC 6.1.1.17). Catalysed by glutamyl-tRNA synthetase: SUSAZ_07230.
  2-Phosphoglycolate <=> Glycolate. 2-Phosphoglycolate + H2O <=> Glycolate + Orthophosphate (R01334, EC 3.1.3.18). Catalysed by phosphoglycolate phosphatase: SUSAZ_07225.
  Glycolate + Oxygen <=> Glyoxylate + Hydrogen peroxide (R00475, EC 1.1.3.15). Catalysed by glycolate dehydrogenase FAD-linked subunit: SUSAZ_01040, SUSAZ_01515.
  Glyoxylate + L-Glutamate <=> 2-Oxoglutarate + Glycine. Glycine + 2-Oxoglutarate <=> Glyoxylate + L-Glutamate (R00372, EC 2.6.1.-). Catalysed by 2-aminoadipate transaminase: SUSAZ_07170.
  Glycine <=> L-Serine. 5,10-Methylenetetrahydrofolate + Glycine + H2O <=> Tetrahydrofolate + L-Serine (R00945, EC 2.1.2.1). Catalysed by glycine hydroxymethyltransferase: SUSAZ_06495.
  Glycine <=> Ammonia. Glycine + Tetrahydrofolate + NAD+ <=> 5,10-Methylenetetrahydrofolate + Ammonia + CO2 + NADH + H+ (R01221, EC 1.4.1.27). Catalysed by glycine cleavage system P protein (glycine dehydrogenase) subunit 1: SUSAZ_06610; glycine cleavage system P protein (glycine dehydrogenase) subunit 2: SUSAZ_06605; dihydrolipoyl dehydrogenase: SUSAZ_00690, SUSAZ_01720; glycine cleavage system T protein (aminomethyltransferase): SUSAZ_06615; glycine cleavage system H protein: SUSAZ_01775, SUSAZ_01780, SUSAZ_06620.
  D-Ribulose 5-phosphate <=> L-3,4-Dihydroxybutan-2-one 4-phosphate. D-Ribulose 5-phosphate <=> L-3,4-Dihydroxybutan-2-one 4-phosphate + Formate (R07281, EC 4.1.99.12). Catalysed by 3,4-dihydroxy 2-butanone 4-phosphate synthase: SUSAZ_03720.
  5-Amino-6-(1-D-ribitylamino)uracil + L-3,4-Dihydroxybutan-2-one 4-phosphate <=> 6,7-Dimethyl-8-(D-ribityl)lumazine. 5-Amino-6-(1-D-ribitylamino)uracil + L-3,4-Dihydroxybutan-2-one 4-phosphate <=> 6,7-Dimethyl-8-(D-ribityl)lumazine + 2 H2O + Orthophosphate (R04457, EC 2.5.1.78). Catalysed by 6,7-dimethyl-8-ribityllumazine synthase: SUSAZ_03710.
  6,7-Dimethyl-8-(D-ribityl)lumazine <=> Riboflavin. 2 6,7-Dimethyl-8-(D-ribityl)lumazine <=> Riboflavin + 5-Amino-6-(1-D-ribitylamino)uracil (R00066, EC 2.5.1.9). Catalysed by riboflavin synthase: SUSAZ_03715.
  FMN <=> FAD. ATP + FMN <=> Diphosphate + FAD (R00161, EC 2.7.7.2). Catalysed by FAD synthetase: SUSAZ_06370.
  4-Hydroxybenzoate + all-trans-Polyprenyl diphosphate <=> 4-Hydroxy-3-polyprenylbenzoate. all-trans-Polyprenyl diphosphate + 4-Hydroxybenzoate <=> 4-Hydroxy-3-polyprenylbenzoate + Diphosphate (R05000, EC 2.5.1.39). Catalysed by 4-hydroxybenzoate polyprenyltransferase: ubiA (SUSAZ_10955).
